SRR9220767.asm1 (Gibbons-Lab/2021_microbiome_course_data): Alternate Carbon and Nitrogen source, Amines and Polyamines Metabolism
Organism: an organism or community that the file does not name
4 reactions and 1 gene.
The model file names no subsystems; reactions are grouped by the subsystem or pathway that their identifiers have in BiGG, VMH, KEGG or MetaCyc, so a group may be only a fragment of its pathway.

1. Betaine-aldehyde dehydrogenase (BETALDHy), EC 1.2.1.8
   Betaine aldehyde + H2O + NADP+ → Glycine betaine + 2 H+ + NADPH  (cytosol)
   Genes: k141_34_96

2. Glycine betaine demethylase (GBDM)
   Glycine betaine + H2O + O2 → N,N-Dimethylglycine + Formaldehyde + Hydrogen peroxide  (cytosol)

3. Dimethylglycine dehydrogenase (DMGDH2)
   N,N-Dimethylglycine + H2O + NAD+ ⇌ Formaldehyde + H+ + NADH + Sarcosine  (cytosol)

4. Gamma glutamyl gamma aminobutyric acid dehydrogenase (GGGABADxr)
   Gamma-glutamyl-gamma-butyraldehyde + H2O + NAD+ ⇌ Gamma-glutamyl-gamma aminobutyric acid + 2 H+ + NADH  (cytosol)